Alanine, aspartate and glutamate metabolism in an organism or community that the file does not name
Subsystem of bin46.mdl (vicru93/Community-scale-metabolic-modelling-in-AD), a genome-scale metabolic model of an organism or community that the file does not name. It holds 14 reactions and 38 genes.
The model file names no subsystems; reactions are grouped by the subsystem or pathway that their identifiers have in BiGG, VMH, KEGG or MetaCyc, so a group may be only a fragment of its pathway.

reaction | equation | compartment | EC | gene rule | PMID
rxn00262_c0: L-Aspartic acid:oxygen oxidoreductase (deaminating) | H2O + O2 + L-Aspartate -> NH3 + H2O2 + Oxaloacetate | cytosol | 1.4.3.16, 1.4.3.2 | bin46.fa_assembly.RAST.CDS.2720_mRNA and bin46.fa_assembly.RAST.CDS.2720 | -
rxn00260_c0: L-Aspartate:2-oxoglutarate aminotransferase | 2-Oxoglutarate + L-Aspartate <-> L-Glutamate + Oxaloacetate | cytosol | 2.6.1.1 | bin46.fa_assembly.RAST.CDS.2948_mRNA and bin46.fa_assembly.RAST.CDS.2948 and bin46.fa_assembly.RAST.CDS.715_mRNA and bin46.fa_assembly.RAST.CDS.418 and bin46.fa_assembly.RAST.CDS.715 | -
rxn00555_c0: L-glutamine:D-fructose-6-phosphate isomerase (deaminating) | L-Glutamine + D-fructose-6-phosphate <-> L-Glutamate + D-Glucosamine phosphate | cytosol | 2.6.1.16 | bin46.fa_assembly.RAST.CDS.1083_mRNA and bin46.fa_assembly.RAST.CDS.1083 and bin46.fa_assembly.RAST.CDS.950 and bin46.fa_assembly.RAST.CDS.950_mRNA | -
rxn00182_c0: L-Glutamate:NAD+ oxidoreductase (deaminating) | H2O + NAD + L-Glutamate <-> NADH + NH3 + 2-Oxoglutarate + H+ | cytosol | 1.4.1.3, 1.4.1.2, 1.4.1.4 | bin46.fa_assembly.RAST.CDS.1587 | -
rxn00184_c0: L-Glutamate:NADP+ oxidoreductase (deaminating) | H2O + NADP + L-Glutamate <-> NADPH + NH3 + 2-Oxoglutarate + H+ | cytosol | 1.4.1.3, 1.4.1.4 | bin46.fa_assembly.RAST.CDS.1587 or (bin46.fa_assembly.RAST.CDS.1805 and bin46.fa_assembly.RAST.CDS.1805_mRNA) or (bin46.fa_assembly.RAST.CDS.2561 and bin46.fa_assembly.RAST.CDS.2561_mRNA) | -
rxn00085_c0: L-Glutamate:NADP+ oxidoreductase (transaminating) | NADP + 2 L-Glutamate <-> NADPH + 2-Oxoglutarate + L-Glutamine + H+ | cytosol | 1.4.1.13 | bin46.fa_assembly.RAST.CDS.2561 and bin46.fa_assembly.RAST.CDS.2561_mRNA and bin46.fa_assembly.RAST.CDS.1805 and bin46.fa_assembly.RAST.CDS.1805_mRNA | -
rxn00416_c0: L-aspartate:L-glutamine amido-ligase (AMP-forming) | H2O + ATP + L-Aspartate + L-Glutamine -> PPi + AMP + L-Glutamate + 2 H+ + L-Asparagine | cytosol | 6.3.5.4 | bin46.fa_assembly.RAST.CDS.1744_mRNA and bin46.fa_assembly.RAST.CDS.1806 and bin46.fa_assembly.RAST.CDS.1744 and bin46.fa_assembly.RAST.CDS.1806_mRNA | -
rxn00187_c0: L-Glutamate:ammonia ligase (ADP-forming) | ATP + NH3 + L-Glutamate -> ADP + Phosphate + L-Glutamine + H+ | cytosol | 6.3.1.2 | (bin46.fa_assembly.RAST.CDS.2594_mRNA and bin46.fa_assembly.RAST.CDS.2594) or (bin46.fa_assembly.RAST.CDS.2379_mRNA and bin46.fa_assembly.RAST.CDS.2379) | -
rxn00189_c0: L-Glutamine amidohydrolase | H2O + L-Glutamine -> NH3 + L-Glutamate | cytosol | 3.5.1.2, 3.5.1.38, 6.3.5.5, 6.3.5.4 | bin46.fa_assembly.RAST.CDS.2959 and bin46.fa_assembly.RAST.CDS.1984 | -
rxn00113_c0: Carbon-dioxide:ammonia ligase (ADP-forming,carbamate-phosphorylating) | H2O + 2 ATP + CO2 + NH3 -> 2 ADP + Phosphate + 3 H+ + Carbamoylphosphate | cytosol | 6.3.4.16 | bin46.fa_assembly.RAST.CDS.3151 and bin46.fa_assembly.RAST.CDS.3151_mRNA | -
rxn00278_c0: L-Alanine:NAD+ oxidoreductase (deaminating) | H2O + NAD + L-Alanine <-> NADH + NH3 + Pyruvate + H+ | cytosol | 1.4.1.1 | bin46.fa_assembly.RAST.CDS.3161 and bin46.fa_assembly.RAST.CDS.3161_mRNA | -
rxn01434_c0: L-Citrulline:L-aspartate ligase (AMP-forming) | ATP + L-Aspartate + Citrulline -> PPi + AMP + 2 H+ + L-Argininosuccinate | cytosol | 6.3.4.5 | bin46.fa_assembly.RAST.CDS.2197_mRNA and bin46.fa_assembly.RAST.CDS.2197 | -
rxn00802_c0: 2-(Nomega-L-arginino)succinate arginine-lyase (fumarate-forming) | L-Argininosuccinate <-> L-Arginine + Fumarate | cytosol | 4.3.2.1 | bin46.fa_assembly.RAST.CDS.2196 and bin46.fa_assembly.RAST.CDS.3481_mRNA and bin46.fa_assembly.RAST.CDS.2196_mRNA and bin46.fa_assembly.RAST.CDS.3481 | -
rxn00347_c0: L-Aspartate ammonia-lyase | L-Aspartate <-> NH3 + Fumarate | cytosol | 3.5.1.38, 4.3.1.1 | bin46.fa_assembly.RAST.CDS.968_mRNA and bin46.fa_assembly.RAST.CDS.968 | -

Genes: bin46.fa_assembly.RAST.CDS.2720_mRNA, bin46.fa_assembly.RAST.CDS.2720, bin46.fa_assembly.RAST.CDS.1744_mRNA, bin46.fa_assembly.RAST.CDS.1806, bin46.fa_assembly.RAST.CDS.1744, bin46.fa_assembly.RAST.CDS.1806_mRNA, bin46.fa_assembly.RAST.CDS.2196, bin46.fa_assembly.RAST.CDS.3481_mRNA, bin46.fa_assembly.RAST.CDS.2196_mRNA, bin46.fa_assembly.RAST.CDS.3481, bin46.fa_assembly.RAST.CDS.1083_mRNA, bin46.fa_assembly.RAST.CDS.1083, bin46.fa_assembly.RAST.CDS.950, bin46.fa_assembly.RAST.CDS.950_mRNA, bin46.fa_assembly.RAST.CDS.1587, bin46.fa_assembly.RAST.CDS.2594_mRNA, bin46.fa_assembly.RAST.CDS.2594, bin46.fa_assembly.RAST.CDS.2379_mRNA, bin46.fa_assembly.RAST.CDS.2379, bin46.fa_assembly.RAST.CDS.3151, bin46.fa_assembly.RAST.CDS.3151_mRNA, bin46.fa_assembly.RAST.CDS.2959, bin46.fa_assembly.RAST.CDS.1984, bin46.fa_assembly.RAST.CDS.1805, bin46.fa_assembly.RAST.CDS.1805_mRNA, bin46.fa_assembly.RAST.CDS.2561, bin46.fa_assembly.RAST.CDS.2561_mRNA, bin46.fa_assembly.RAST.CDS.3161, bin46.fa_assembly.RAST.CDS.3161_mRNA, bin46.fa_assembly.RAST.CDS.2948_mRNA, bin46.fa_assembly.RAST.CDS.2948, bin46.fa_assembly.RAST.CDS.715_mRNA, bin46.fa_assembly.RAST.CDS.418, bin46.fa_assembly.RAST.CDS.715, bin46.fa_assembly.RAST.CDS.2197_mRNA, bin46.fa_assembly.RAST.CDS.2197, bin46.fa_assembly.RAST.CDS.968_mRNA, bin46.fa_assembly.RAST.CDS.968